Glycerophospholipid metabolism in Pseudarthrobacter sulfonivorans
Subsystem of KBase model GCF_001484605.1, a genome-scale metabolic model of Pseudarthrobacter sulfonivorans. It holds 71 reactions and 14 genes.
The model file names no subsystems; reactions are grouped by the subsystem or pathway that their identifiers have in BiGG, VMH, KEGG or MetaCyc, so a group may be only a fragment of its pathway.

1. Lysophospholipase L1 (2-acylglycerophosphoethanolamine, n-C16:1) (periplasm), EC 3.1.1.5
   H2O + 1-Acyl-sn-glycero-3-phosphoethanolamine hexadec-9-enoyl ⇌ H+ + Glycerophosphoethanolamine + hexadecenoate  (cytosol)
   Genes: AU252_RS21350

2. Lysophospholipase L2 (2-acylglycerophosphoethanolamine, n-C12:0), EC 3.1.1.5
   H2O + 2-Acyl-sn-glycero-3-phosphoethanolamine dodecanoyl ⇌ H+ + Glycerophosphoethanolamine + ddca  (cytosol)
   Genes: AU252_RS21350

3. Lysophospholipase L1 (2-acylglycerophosphoethanolamine, n-C18:1) (periplasm), EC 3.1.1.5
   H2O + L-2-Lysophosphatidylethanolamine ⇌ H+ + Glycerophosphoethanolamine + octadecenoate  (cytosol)
   Genes: AU252_RS21350

4. Lysophospholipase L2 (2-acylglycerophosphoethanolamine, n-C16:0), EC 3.1.1.5
   H2O + 2-Acyl-sn-glycero-3-phosphoethanolamine (n-C16:0) ⇌ H+ + Palmitate + Glycerophosphoethanolamine  (cytosol)
   Genes: AU252_RS21350

5. Lysophospholipase L1 (2-acylglycerophosphotidate, n-C16:0) (periplasm), EC 3.1.1.5
   H2O + 1-hexadecanoyl-sn-glycerol 3-phosphate ⇌ 2 H+ + Glycerol-3-phosphate + Palmitate  (cytosol)
   Genes: AU252_RS21350

6. Lysophospholipase L2 (2-acylglycerophosphotidate, n-C12:0), EC 3.1.1.5
   H2O + 2-dodecanoyl-sn-glycerol 3-phosphate ⇌ 2 H+ + Glycerol-3-phosphate + ddca  (cytosol)
   Genes: AU252_RS21350

7. Lysophospholipase L1 (2-acylglycerophosphotidate, n-C12:0) (periplasm), EC 3.1.1.5
   H2O + 1-dodecanoyl-sn-glycerol 3-phosphate ⇌ H+ + Glycerol-3-phosphate + ddca  (cytosol)
   Genes: AU252_RS21350

8. Lysophospholipase L2 (2-acylglycerophosphotidate, n-C18:1), EC 3.1.1.5
   H2O + 2-octadec-11-enoyl-sn-glycerol 3-phosphate ⇌ 2 H+ + Glycerol-3-phosphate + octadecenoate  (cytosol)
   Genes: AU252_RS21350

9. Lysophospholipase L1 (2-acylglycerophosphotidate, n-C18:1) (periplasm), EC 3.1.1.5
   H2O + 1-octadec-11-enoyl-sn-glycerol 3-phosphate ⇌ 2 H+ + Glycerol-3-phosphate + octadecenoate  (cytosol)
   Genes: AU252_RS21350

10. sn-Glycerol-3-phosphate:NADP+ 2-oxidoreductase, EC 1.1.1.94
   NADP + Glycerol-3-phosphate ⇌ NADPH + H+ + Glycerone-phosphate  (cytosol)
   Genes: AU252_RS19245

11. sn-Glycerol-3-phosphate:NAD+ 2-oxidoreductase, EC 1.1.1.8, 1.1.1.94
   NAD + Glycerol-3-phosphate ⇌ NADH + H+ + Glycerone-phosphate  (cytosol)
   Genes: AU252_RS19245

12. Phosphatidylglycerol synthase (n-C16:0), EC 2.7.8.5
   Glycerol-3-phosphate + CDP-1,2-dihexadecanoylglycerol ⇌ CMP + Phosphatidylglycerophosphate dihexadecanoyl  (cytosol)
   Genes: AU252_RS20760 and AU252_RS03120 and AU252_RS03550

13. Phosphatidylglycerol synthase (n-C18:1), EC 2.7.8.5
   Glycerol-3-phosphate + CDP-1,2-dioctadec-11-enoylglycerol ⇌ CMP + Phosphatidylglycerophosphate dioctadec-11-enoyl  (cytosol)
   Genes: AU252_RS20760 and AU252_RS03120 and AU252_RS03550

14. Lysophospholipase L2 (2-acylglycerophosphotidate, n-C18:0), EC 3.1.1.5
   H2O + 2-octadecanoyl-sn-glycerol 3-phosphate ⇌ 2 H+ + Glycerol-3-phosphate + ocdca  (cytosol)
   Genes: AU252_RS21350

15. Lysophospholipase L1 (2-acylglycerophosphotidate, n-C18:0) (periplasm), EC 3.1.1.5
   H2O + 1-octadecanoyl-sn-glycerol 3-phosphate ⇌ H+ + Glycerol-3-phosphate + ocdca  (cytosol)
   Genes: AU252_RS21350

16. Lysophospholipase L2 (2-acylglycerophosphotidate, n-C16:1), EC 3.1.1.5
   H2O + 2-hexadec-9-enoyl-sn-glycerol 3-phosphate ⇌ 2 H+ + Glycerol-3-phosphate + hexadecenoate  (cytosol)
   Genes: AU252_RS21350

17. Phosphatidylglycerol synthase (n-C18:0), EC 2.7.8.5
   Glycerol-3-phosphate + CDP-1,2-dioctadecanoylglycerol ⇌ CMP + Phosphatidylglycerophosphate dioctadecanoyl  (cytosol)
   Genes: AU252_RS20760 and AU252_RS03120 and AU252_RS03550

18. phosphatidylglycerol phosphate phosphatase (n-C18:0), EC 3.1.3.27
   H2O + Phosphatidylglycerophosphate dioctadecanoyl → Phosphate + H+ + Phosphatidylglycerol dioctadecanoyl  (cytosol)

19. Lysophospholipase L2 (2-acylglycerophosphotidate, n-C16:0), EC 3.1.1.5
   H2O + 2-hexadecanoyl-sn-glycerol 3-phosphate ⇌ 2 H+ + Glycerol-3-phosphate + Palmitate  (cytosol)
   Genes: AU252_RS21350

20. Phosphatidylglycerol synthase (n-C14:1), EC 2.7.8.5
   Glycerol-3-phosphate + CDP-1,2-ditetradec-7-enoylglycerol ⇌ CMP + Phosphatidylglycerophosphate ditetradec-7-enoyl  (cytosol)
   Genes: AU252_RS20760 and AU252_RS03120 and AU252_RS03550

21. Lysophospholipase L2 (2-acylglycerophosphotidate, n-C14:0), EC 3.1.1.5
   H2O + 2-tetradecanoyl-sn-glycerol 3-phosphate ⇌ 2 H+ + Glycerol-3-phosphate + Myristic acid  (cytosol)
   Genes: AU252_RS21350

22. Phosphatidylglycerol synthase (n-C14:0), EC 2.7.8.5
   Glycerol-3-phosphate + CDP-1,2-ditetradecanoylglycerol ⇌ CMP + Phosphatidylglycerophosphate ditetradecanoyl  (cytosol)
   Genes: AU252_RS20760 and AU252_RS03120 and AU252_RS03550

23. Lysophospholipase L1 (2-acylglycerophosphotidate, n-C16:1) (periplasm), EC 3.1.1.5
   H2O + 1-hexadec-9-enoyl-sn-glycerol 3-phosphate ⇌ 2 H+ + Glycerol-3-phosphate + hexadecenoate  (cytosol)
   Genes: AU252_RS21350

24. Lysophospholipase L1 (2-acylglycerophosphotidate, n-C14:0) (periplasm), EC 3.1.1.5
   H2O + 1-tetradecanoyl-sn-glycerol 3-phosphate ⇌ H+ + Glycerol-3-phosphate + Myristic acid  (cytosol)
   Genes: AU252_RS21350

25. Phosphatidylglycerol synthase (n-C12:0), EC 2.7.8.5
   Glycerol-3-phosphate + CDP-1,2-didodecanoylglycerol ⇌ CMP + Phosphatidylglycerophosphate didodecanoyl  (cytosol)
   Genes: AU252_RS20760 and AU252_RS03120 and AU252_RS03550

26. Phosphatidylglycerol synthase (n-C16:1), EC 2.7.8.5
   Glycerol-3-phosphate + CDP-1,2-dihexadec-9-enoylglycerol ⇌ CMP + Phosphatidylglycerophosphate dihexadec-9-enoyl  (cytosol)
   Genes: AU252_RS20760 and AU252_RS03120 and AU252_RS03550

27. Lysophospholipase L2 (2-acylglycerophosphoethanolamine, n-C14:0), EC 3.1.1.5
   H2O + 2-Acyl-sn-glycero-3-phosphoethanolamine tetradecanoyl ⇌ H+ + Glycerophosphoethanolamine + Myristic acid  (cytosol)
   Genes: AU252_RS21350

28. Lysophospholipase L2 (2-acylglycerophosphoethanolamine, n-C18:1), EC 3.1.1.5
   H2O + 2-Acyl-sn-glycero-3-phosphoethanolamine octadec-11-enoyl ⇌ H+ + Glycerophosphoethanolamine + octadecenoate  (cytosol)
   Genes: AU252_RS21350

29. Lysophospholipase L2 (2-acylglycerophosphoethanolamine, n-C18:0), EC 3.1.1.5
   H2O + 2-Acyl-sn-glycero-3-phosphoethanolamine (n-C18:0) ⇌ H+ + Glycerophosphoethanolamine + ocdca  (cytosol)
   Genes: AU252_RS21350

30. Lysophospholipase L1 (2-acylglycerophosphoethanolamine, n-C14:0) (periplasm), EC 3.1.1.5
   H2O + 1-Acyl-sn-glycero-3-phosphoethanolamine tetradecanoyl ⇌ H+ + Glycerophosphoethanolamine + Myristic acid  (cytosol)
   Genes: AU252_RS21350

31. Lysophospholipase L1 (2-acylglycerophosphoethanolamine, n-C12:0) (periplasm), EC 3.1.1.5
   H2O + 1-Acyl-sn-glycero-3-phosphoethanolamine dodecanoyl ⇌ H+ + Glycerophosphoethanolamine + ddca  (cytosol)
   Genes: AU252_RS21350

32. sn-Glycero-3-phosphoethanolamine glycerophosphohydrolase, EC 3.1.4.2, 3.1.4.46
   H2O + Glycerophosphoethanolamine → H+ + Glycerol-3-phosphate + Aminoethanol  (cytosol)
   Genes: AU252_RS06055 and AU252_RS09145 and AU252_RS08240 and AU252_RS19985

33. Lysophospholipase L1 (2-acylglycerophosphoethanolamine, n-C16:0) (periplasm), EC 3.1.1.5
   H2O + 1-Acyl-sn-glycero-3-phosphoethanolamine hexadecanoyl ⇌ H+ + Palmitate + Glycerophosphoethanolamine  (cytosol)
   Genes: AU252_RS21350

34. Lysophospholipase L1 (2-acylglycerophosphoglycerol, n-C16:0) (periplasm), EC 3.1.1.5
   H2O + 1-Acyl-sn-glycero-3-phosphoglycerol hexadecanoyl ⇌ H+ + Palmitate + Glycerophosphoglycerol  (cytosol)
   Genes: AU252_RS21350

35. Lysophospholipase L2 (2-acylglycerophosphoglycerol, n-C16:0), EC 3.1.1.5
   H2O + 2-Acyl-sn-glycero-3-phosphoglycerol hexadecanoyl ⇌ H+ + Palmitate + Glycerophosphoglycerol  (cytosol)
   Genes: AU252_RS21350

36. Glycerophosphodiester phosphodiesterase (Glycerophosphoglycerol), EC 3.1.4.46
   H2O + Glycerophosphoglycerol → H+ + Glycerol-3-phosphate + Glycerol  (cytosol)
   Genes: AU252_RS06055 and AU252_RS09145 and AU252_RS08240 and AU252_RS19985

37. Lysophospholipase L1 (2-acylglycerophosphoglycerol, n-C16:1) (periplasm), EC 3.1.1.5
   H2O + 1-Acyl-sn-glycero-3-phosphoglycerol hexadec-9-enoyl ⇌ H+ + Glycerophosphoglycerol + hexadecenoate  (cytosol)
   Genes: AU252_RS21350

38. Lysophospholipase L2 (2-acylglycerophosphoglycerol, n-C12:0), EC 3.1.1.5
   H2O + 2-Acyl-sn-glycero-3-phosphoglycerol dodecanoyl ⇌ H+ + ddca + Glycerophosphoglycerol  (cytosol)
   Genes: AU252_RS21350

39. Lysophospholipase L1 (2-acylglycerophosphoglycerol, n-C12:0) (periplasm), EC 3.1.1.5
   H2O + 1-Acyl-sn-glycero-3-phosphoglycerol dodecanoyl ⇌ H+ + ddca + Glycerophosphoglycerol  (cytosol)
   Genes: AU252_RS21350

40. Lysophospholipase L1 (2-acylglycerophosphoglycerol, n-C18:0) (periplasm), EC 3.1.1.5
   H2O + 1-Acyl-sn-glycero-3-phosphoglycerol octadecanoyl ⇌ H+ + ocdca + Glycerophosphoglycerol  (cytosol)
   Genes: AU252_RS21350

41. Lysophospholipase L2 (2-acylglycerophosphoglycerol, n-C18:0), EC 3.1.1.5
   H2O + 2-Acyl-sn-glycero-3-phosphoglycerol octadecanoyl ⇌ H+ + ocdca + Glycerophosphoglycerol  (cytosol)
   Genes: AU252_RS21350

42. Lysophospholipase L1 (2-acylglycerophosphoglycerol, n-C14:1) (periplasm), EC 3.1.1.5
   H2O + 1-Acyl-sn-glycero-3-phosphoglycerol tetradec-7-enoyl ⇌ H+ + Glycerophosphoglycerol + tetradecenoate  (cytosol)
   Genes: AU252_RS21350

43. Lysophospholipase L2 (2-acylglycerophosphoglycerol, n-C14:0), EC 3.1.1.5
   H2O + 2-Acyl-sn-glycero-3-phosphoglycerol tetradecanoyl ⇌ H+ + Glycerophosphoglycerol + Myristic acid  (cytosol)
   Genes: AU252_RS21350

44. Lysophospholipase L2 (2-acylglycerophosphoglycerol, n-C18:1), EC 3.1.1.5
   H2O + 2-Acyl-sn-glycero-3-phosphoglycerol octadec-11-enoyl ⇌ H+ + Glycerophosphoglycerol + octadecenoate  (cytosol)
   Genes: AU252_RS21350

45. Lysophospholipase L1 (2-acylglycerophosphoglycerol, n-C14:0) (periplasm), EC 3.1.1.5
   H2O + 1-Acyl-sn-glycero-3-phosphoglycerol tetradecanoyl ⇌ H+ + Glycerophosphoglycerol + Myristic acid  (cytosol)
   Genes: AU252_RS21350

46. Lysophospholipase L1 (2-acylglycerophosphoglycerol, n-C18:1) (periplasm), EC 3.1.1.5
   H2O + 1-Acyl-sn-glycero-3-phosphoglycerol octadec-11-enoyl ⇌ H+ + Glycerophosphoglycerol + octadecenoate  (cytosol)
   Genes: AU252_RS21350

47. Lysophospholipase L2 (2-acylglycerophosphoglycerol, n-C16:1), EC 3.1.1.5
   H2O + 2-Acyl-sn-glycero-3-phosphoglycerol hexadec-9-enoyl ⇌ H+ + Glycerophosphoglycerol + hexadecenoate  (cytosol)
   Genes: AU252_RS21350

48. Lysophospholipase L2 (2-acylglycerophosphoethanolamine, n-C16:1), EC 3.1.1.5
   H2O + 2-Acyl-sn-glycero-3-phosphoethanolamine hexadec-9-enoyl ⇌ H+ + Glycerophosphoethanolamine + hexadecenoate  (cytosol)
   Genes: AU252_RS21350

49. Lysophospholipase L1 (2-acylglycerophosphoethanolamine, n-C14:1) (periplasm), EC 3.1.1.5
   H2O + 1-Acyl-sn-glycero-3-phosphoethanolamine tetradec-7-enoyl ⇌ H+ + Glycerophosphoethanolamine + tetradecenoate  (cytosol)
   Genes: AU252_RS21350

50. 1-tetradecanoyl-sn-glycerol 3-phosphate O-acyltransferase (n-C14:0), EC 2.3.1.51
   H+ + Myristoyl-ACP + 1-tetradecanoyl-sn-glycerol 3-phosphate → ACP + 1,2-ditetradecanoyl-sn-glycerol 3-phosphate  (cytosol)
   Genes: AU252_RS22040 and AU252_RS02600 and AU252_RS02685 and AU252_RS19240

51. CDP-diacylglycerol synthetase (n-C14:0), EC 2.7.7.41
   CTP + 1,2-ditetradecanoyl-sn-glycerol 3-phosphate ⇌ PPi + H+ + CDP-1,2-ditetradecanoylglycerol  (cytosol)
   Genes: AU252_RS03500

52. 1-tetradecanoyl-sn-glycerol 3-phosphate O-acyltransferase (n-C12:0), EC 2.3.1.51
   H+ + Dodecanoyl-ACP + 1-dodecanoyl-sn-glycerol 3-phosphate → ACP + 1,2-didodecanoyl-sn-glycerol 3-phosphate  (cytosol)
   Genes: AU252_RS22040 and AU252_RS02685 and AU252_RS02600 and AU252_RS19240

53. CDP-diacylglycerol synthetase (n-C12:0), EC 2.7.7.41
   CTP + 1,2-didodecanoyl-sn-glycerol 3-phosphate ⇌ PPi + H+ + CDP-1,2-didodecanoylglycerol  (cytosol)
   Genes: AU252_RS03500

54. sn-Glycero-3-phosphocholine glycerophosphohydrolase, EC 3.1.4.2, 3.1.4.46
   H2O + Glycerophosphocholine → H+ + Glycerol-3-phosphate + Choline  (cytosol)
   Genes: AU252_RS06055 and AU252_RS09145 and AU252_RS08240 and AU252_RS19985

55. 1-hexadecanoyl-sn-glycerol 3-phosphate O-acyltransferase (n-C16:0), EC 2.3.1.51
   H+ + Palmitoyl-ACP + 1-hexadecanoyl-sn-glycerol 3-phosphate → ACP + 1,2-dihexadecanoyl-sn-glycerol 3-phosphate  (cytosol)
   Genes: AU252_RS22040 and AU252_RS02600 and AU252_RS02685 and AU252_RS19240

56. CDP-diacylglycerol synthetase (n-C16:0), EC 2.7.7.41
   CTP + 1,2-dihexadecanoyl-sn-glycerol 3-phosphate ⇌ PPi + H+ + CDP-1,2-dihexadecanoylglycerol  (cytosol)
   Genes: AU252_RS03500

57. Lysophospholipase L1 (2-acylglycerophosphotidate, n-C14:1) (periplasm), EC 3.1.1.5
   H2O + 1-tetradec-7-enoyl-sn-glycerol 3-phosphate → 2 H+ + Glycerol-3-phosphate + tetradecenoate  (cytosol)
   Genes: AU252_RS21350

58. 1-tetradec-7-enoyl-sn-glycerol 3-phosphate O-acyltransferase (n-C14:1), EC 2.3.1.51
   H+ + Tetradecenoyl-ACP + 1-tetradec-7-enoyl-sn-glycerol 3-phosphate → ACP + 1,2-ditetradec-7-enoyl-sn-glycerol 3-phosphate  (cytosol)
   Genes: AU252_RS22040 and AU252_RS02600 and AU252_RS02685 and AU252_RS19240

59. CDP-diacylglycerol synthetase (n-C14:1), EC 2.7.7.41
   CTP + 1,2-ditetradec-7-enoyl-sn-glycerol 3-phosphate ⇌ PPi + H+ + CDP-1,2-ditetradec-7-enoylglycerol  (cytosol)
   Genes: AU252_RS03500

60. Lysophospholipase L2 (2-acylglycerophosphoglycerol, n-C14:1), EC 3.1.1.5
   H2O + 2-Acyl-sn-glycero-3-phosphoglycerol tetradec-7-enoyl → H+ + Glycerophosphoglycerol + tetradecenoate  (cytosol)
   Genes: AU252_RS21350

61. 1-octadec-7-enoyl-sn-glycerol 3-phosphate O-acyltransferase (n-C18:1), EC 2.3.1.51
   H+ + Octadecenoyl-ACP + 1-octadec-11-enoyl-sn-glycerol 3-phosphate → ACP + 1,2-dioctadec-11-enoyl-sn-glycerol 3-phosphate  (cytosol)
   Genes: AU252_RS22040 and AU252_RS02600 and AU252_RS02685 and AU252_RS19240

62. CDP-diacylglycerol synthetase (n-C18:1), EC 2.7.7.41
   CTP + 1,2-dioctadec-11-enoyl-sn-glycerol 3-phosphate ⇌ PPi + H+ + CDP-1,2-dioctadec-11-enoylglycerol  (cytosol)
   Genes: AU252_RS03500

63. Lysophospholipase L2 (2-acylglycerophosphoethanolamine, n-C14:1), EC 3.1.1.5
   H2O + 2-Acyl-sn-glycero-3-phosphoethanolamine tetradec-7-enoyl → H+ + Glycerophosphoethanolamine + tetradecenoate  (cytosol)
   Genes: AU252_RS21350

64. 1-octadecanoyl-sn-glycerol 3-phosphate O-acyltransferase (n-C18:0), EC 2.3.1.51
   2 H+ + Octadecanoyl-ACP + 1-octadecanoyl-sn-glycerol 3-phosphate → ACP + 1,2-dioctadecanoyl-sn-glycerol 3-phosphate  (cytosol)
   Genes: AU252_RS22040 and AU252_RS02685 and AU252_RS02600 and AU252_RS19240

65. CDP-diacylglycerol synthetase (n-C18:0), EC 2.7.7.41
   CTP + 1,2-dioctadecanoyl-sn-glycerol 3-phosphate ⇌ PPi + H+ + CDP-1,2-dioctadecanoylglycerol  (cytosol)
   Genes: AU252_RS03500

66. Phosphatidylserine syntase (n-C18:0), EC 2.7.8.8
   L-Serine + CDP-1,2-dioctadecanoylglycerol → CMP + 2 H+ + phosphatidylserine dioctadecanoyl  (cytosol)

67. Phosphatidylserine decarboxylase (n-C18:0), EC 4.1.1.65
   2 H+ + phosphatidylserine dioctadecanoyl → CO2 + phosphatidylethanolamine dioctadecanoyl  (cytosol)

68. 1-hexadec-7-enoyl-sn-glycerol 3-phosphate O-acyltransferase (n-C16:1), EC 2.3.1.51
   H+ + Hexadecenoyl-ACP + 1-hexadec-9-enoyl-sn-glycerol 3-phosphate → ACP + 1,2-dihexadec-9-enoyl-sn-glycerol 3-phosphate  (cytosol)
   Genes: AU252_RS22040 and AU252_RS02685 and AU252_RS02600 and AU252_RS19240

69. CDP-diacylglycerol synthetase (n-C16:1), EC 2.7.7.41
   CTP + 1,2-dihexadec-9-enoyl-sn-glycerol 3-phosphate ⇌ PPi + H+ + CDP-1,2-dihexadec-9-enoylglycerol  (cytosol)
   Genes: AU252_RS03500

70. Lysophospholipase L1 (2-acylglycerophosphoethanolamine, n-C18:0) (periplasm), EC 3.1.1.5
   H2O + H+ + L-2-Lysophosphatidylethanolamine → Glycerophosphoethanolamine + ocdca  (cytosol)
   Genes: AU252_RS21350

71. Lysophospholipase L2 (2-acylglycerophosphotidate, n-C14:1), EC 3.1.1.5
   H2O + 2-tetradec-7-enoyl-sn-glycerol 3-phosphate → 2 H+ + Glycerol-3-phosphate + tetradecenoate  (cytosol)
   Genes: AU252_RS21350

Genes: AU252_RS21350, AU252_RS22040, AU252_RS02600, AU252_RS02685, AU252_RS19240, AU252_RS03500, AU252_RS06055, AU252_RS09145, AU252_RS08240, AU252_RS19985, AU252_RS19245, AU252_RS20760, AU252_RS03120, AU252_RS03550